Achromobacter xylosoxidans GCA_008432465.1 (cristalzucsd/Achromobacter_xylosoxidans): Cell Envelope Biosynthesis
Organism: Achromobacter xylosoxidans
113 reactions and 66 genes.
The model file names no subsystems; reactions are grouped by the subsystem or pathway that their identifiers have in BiGG, VMH, KEGG or MetaCyc, so a group may be only a fragment of its pathway.

1. Phosphoglucosamine mutase (PGAMT), EC 5.4.2.10
   D-Glucosamine 1-phosphate <-> D-Glucosamine 6-phosphate  (cytoplasm)
   Genes: G_QEQ24939__46__1 [QEQ24939.1]

2. UTP-glucose-1-phosphate uridylyltransferase (irreversible) (GALUi), EC 2.7.7.9, 2.7.7.64
   H+ + UTP + D-Glucose 1-phosphate -> Diphosphate + UDPglucose  (cytoplasm)
   Genes: G_QEQ21830__46__1 [QEQ21830.1]

3. UDPglucose 6-dehydrogenase (UDPGD), EC 1.1.1.22
   2 NAD+ + UDPglucose + H2O -> 3 H+ + 2 NADH + UDP-D-glucuronate  (cytoplasm)
   Genes: G_QEQ21100__46__1 [QEQ21100.1] or G_QEQ23268__46__1 [QEQ23268.1]

4. Undecaprenyl-phosphate glucose phosphotransferase (UDPGPT)
   UDPglucose + Undecaprenyl phosphate <-> Undecaprenol-diphosphate-glucose + UMP  (cytoplasm)
   Genes: G_QEQ24561__46__1 [QEQ24561.1]

5. Glucosamine-1-phosphate N-acetyltransferase (G1PACT), EC 2.3.1.4, 2.3.1.157
   D-Glucosamine 1-phosphate + Acetyl-CoA -> H+ + N-Acetyl-D-glucosamine 1-phosphate + CoA  (cytoplasm)
   Genes: G_QEQ21098__46__1 [QEQ21098.1]

6. UDP-N-acetylglucosamine diphosphorylase (UAGDP), EC 2.7.7.23
   H+ + N-Acetyl-D-glucosamine 1-phosphate + UTP -> Diphosphate + UDP-N-acetyl-D-glucosamine  (cytoplasm)
   Genes: G_QEQ21098__46__1 [QEQ21098.1]

7. UDP-N-acetylglucosamine 1-carboxyvinyltransferase (UAGCVT), EC 2.5.1.7
   Phosphoenolpyruvate + UDP-N-acetyl-D-glucosamine -> Phosphate + UDP-N-acetyl-3-O-(1-carboxyvinyl)-D-glucosamine  (cytoplasm)
   Genes: G_QEQ23955__46__1 [QEQ23955.1] or G_QEQ21057__46__1 [QEQ21057.1]

8. UDP-N-acetylenolpyruvoylglucosamine reductase (UAPGR), EC 1.3.1.98
   H+ + UDP-N-acetyl-3-O-(1-carboxyvinyl)-D-glucosamine + NADPH -> UDP-N-acetylmuramate + NADP+  (cytoplasm)
   Genes: G_QEQ21858__46__1 [QEQ21858.1]

9. UDP-N-acetylmuramoyl-L-alanine synthetase (UAMAS), EC 6.3.2.8
   UDP-N-acetylmuramate + ATP + L-Alanine -> H+ + ADP + Phosphate + UDP-N-acetylmuramoyl-L-alanine  (cytoplasm)
   Genes: G_QEQ21623__46__1 [QEQ21623.1]

10. UDP-N-acetylmuramoyl-L-alanyl-D-glutamate synthetase (UAMAGS), EC 6.3.2.9
   ATP + UDP-N-acetylmuramoyl-L-alanine + D-Glutamate -> H+ + ADP + Phosphate + UDP-N-acetylmuramoyl-L-alanyl-D-glutamate  (cytoplasm)
   Genes: G_QEQ21620__46__1 [QEQ21620.1]

11. UDP-N-acetylmuramoyl-L-alanyl-D-glutamyl-meso-2,6-diaminopimelate synthetase (UAAGDS), EC 6.3.2.13
   ATP + Meso-2,6-Diaminoheptanedioate + UDP-N-acetylmuramoyl-L-alanyl-D-glutamate -> H+ + ADP + Phosphate + UDP-N-acetylmuramoyl-L-alanyl-D-gamma-glutamyl-meso-2,6-diaminopimelate  (cytoplasm)
   Genes: G_QEQ21618__46__1 [QEQ21618.1]

12. UDP-N-acetylmuramoyl-L-alanyl-D-glutamyl-meso-2,6-diaminopimeloyl-D-alanyl-D-alanine synthetase (UGMDDS), EC 6.3.2.10
   ATP + UDP-N-acetylmuramoyl-L-alanyl-D-gamma-glutamyl-meso-2,6-diaminopimelate + D-Alanyl-D-alanine -> H+ + ADP + Phosphate + UDP-N-acetylmuramoyl-L-alanyl-D-glutamyl-meso-2,6-diaminopimeloyl-D-alanyl-D-alanine  (cytoplasm)
   Genes: G_QEQ21618__46__1 [QEQ21618.1]

13. Phospho-N-acetylmuramoyl-pentapeptide-transferase (meso-2,6-diaminopimelate) (PAPPT3), EC 2.7.8.13
   UDP-N-acetylmuramoyl-L-alanyl-D-glutamyl-meso-2,6-diaminopimeloyl-D-alanyl-D-alanine + Undecaprenyl phosphate -> UMP + Undecaprenyl-diphospho-N-acetylmuramoyl-L-alanyl-D-glutamyl-meso-2,6-diaminopimeloyl-D-alanyl-D-alanine  (cytoplasm)
   Genes: G_QEQ21619__46__1 [QEQ21619.1]

14. UDP-N-acetylglucosamine-N-acetylmuramyl-(pentapeptide)pyrophosphoryl-undecaprenol N-acetylglucosamine transferase (UAGPT3), EC 2.4.1.227
   Undecaprenyl-diphospho-N-acetylmuramoyl-L-alanyl-D-glutamyl-meso-2,6-diaminopimeloyl-D-alanyl-D-alanine + UDP-N-acetyl-D-glucosamine -> H+ + Undecaprenyl-diphospho-N-acetylmuramoyl-(N-acetylglucosamine)-L-ala-D-glu-meso-2,6-diaminopimeloyl-D-ala-D-ala + UDP  (cytoplasm)
   Genes: G_QEQ21622__46__1 [QEQ21622.1]

15. UDP-N-acetylglucosamine:undecaprenylphosphate N-acetylglucosamine -1-phosphate transferase (ACGAMT)
   UDP-N-acetyl-D-glucosamine + Undecaprenyl phosphate -> UMP + Undecaprenyl diphospho N-acetyl-glucosamine  (cytoplasm)
   Genes: G_QEQ25445__46__1 [QEQ25445.1]

16. UDP-N-acetylglucosamine 2-epimerase (UAG2E), EC 5.1.3.14
   UDP-N-acetyl-D-glucosamine <-> UDP-N-acetyl-D-mannosamine  (cytoplasm)
   Genes: G_QEQ22225__46__1 [QEQ22225.1]

17. UDP-N-acetyl-D-mannosamine oxidoreductase (UACMAMO), EC 1.1.1.336
   2 NAD+ + UDP-N-acetyl-D-mannosamine + H2O -> 3 H+ + UDP-N-acetyl-D-mannosaminouronate + 2 NADH  (cytoplasm)
   Genes: G_QEQ25444__46__1 [QEQ25444.1]

18. Mannose-1-phosphate guanylyltransferase (GDP) (MAN1PT2), EC 2.7.7.22
   H+ + D-Mannose 1-phosphate + GDP -> Phosphate + GDP-D-mannose  (cytoplasm)
   Genes: G_QEQ24562__46__1 [QEQ24562.1]

19. GDP-D-mannose dehydratase (GMAND), EC 4.2.1.47
   GDP-D-mannose -> H2O + GDP-4-dehydro-6-deoxy-D-mannose  (cytoplasm)
   Genes: G_QEQ24563__46__1 [QEQ24563.1]

20. GDP-4-dehydro-6-deoxy-D-mannose epimerase (GDMANE), EC 5
   GDP-4-dehydro-6-deoxy-D-mannose -> GDP-4-oxo-L-fucose  (cytoplasm)
   Genes: G_QEQ24564__46__1 [QEQ24564.1]

21. GDP-4-oxo-L-fucose reductase (GOFUCR), EC 1.1.1.271
   H+ + GDP-4-oxo-L-fucose + NADPH -> NADP+ + GDP-L-fucose  (cytoplasm)
   Genes: G_QEQ24564__46__1 [QEQ24564.1]

22. GDP-mannose mannosyl hydrolase (GDPMNH)
   GDP-D-mannose + H2O -> H+ + GDP + D-Mannose  (cytoplasm)
   Genes: G_QEQ26409__46__1 [QEQ26409.1]

23. Myo-inositol 1-phosphatase (MI1PP), EC 3.1.3.25
   1D-myo-Inositol 1-phosphate + H2O -> Phosphate + Myo-Inositol  (cytoplasm)
   Genes: G_QEQ21645__46__1 [QEQ21645.1] or G_QEQ24644__46__1 [QEQ24644.1]

24. Fatty-acid-CoA ligase (hexadecanoate transport via vectoral Co-A coupling) (FACOAL160t2pp)
   Hexadecanoate (n-C16:0) [periplasm] + H+ [periplasm] + ATP [cytoplasm] + CoA [cytoplasm] -> H+ [cytoplasm] + Diphosphate [cytoplasm] + Palmitoyl-CoA (n-C16:0CoA) [cytoplasm] + AMP [cytoplasm]
   Genes: G_QEQ21644__46__1 [QEQ21644.1] or G_QEQ21705__46__1 [QEQ21705.1] or G_QEQ21786__46__1 [QEQ21786.1] or G_QEQ22860__46__1 [QEQ22860.1] or G_QEQ22872__46__1 [QEQ22872.1] or G_QEQ23511__46__1 [QEQ23511.1] or G_QEQ23439__46__1 [QEQ23439.1] or G_QEQ23796__46__1 [QEQ23796.1] or G_QEQ24077__46__1 [QEQ24077.1] or G_QEQ24345__46__1 [QEQ24345.1] or G_QEQ24514__46__1 [QEQ24514.1] or G_QEQ24584__46__1 [QEQ24584.1] or G_QEQ24826__46__1 [QEQ24826.1] or G_QEQ24826__46__1 [QEQ24826.1] or G_QEQ24978__46__1 [QEQ24978.1] or G_QEQ25708__46__1 [QEQ25708.1] or G_QEQ25852__46__1 [QEQ25852.1]

25. Fatty-acid-CoA thioesterase (hexadecanoate) (FACOAE160), EC 3.1.2.22, 3.1.2.2
   Palmitoyl-CoA (n-C16:0CoA) + H2O -> H+ + Hexadecanoate (n-C16:0) + CoA  (cytoplasm)
   Genes: G_QEQ21197__46__1 [QEQ21197.1]

26. Acyl-[acyl-carrier-protein] synthetase  (n-C16:0) (AACPS3), EC 6.2.1.20
   ATP + Hexadecanoate (n-C16:0) + Acyl carrier protein -> Diphosphate + AMP + Palmitoyl-ACP (n-C16:0ACP)  (cytoplasm)
   Genes: G_QEQ26182__46__1 [QEQ26182.1]

27. 3-oxoacyl-[acyl-carrier-protein] synthase (n-C18:0) (3OAS180), EC 2.3.1.41
   H+ + Malonyl-[acyl-carrier protein] + Palmitoyl-ACP (n-C16:0ACP) -> 3-Oxooctadecanoyl-[acyl-carrier protein] + CO2 + Acyl carrier protein  (cytoplasm)
   Genes: G_QEQ22719__46__1 [QEQ22719.1] or G_QEQ22722__46__1 [QEQ22722.1] or G_QEQ25982__46__1 [QEQ25982.1]

28. 3-oxoacyl-[acyl-carrier-protein] reductase (n-C18:0) (3OAR180), EC 1.1.1.100
   H+ + NADPH + 3-Oxooctadecanoyl-[acyl-carrier protein] <-> (R)-3-Hydroxyoctadecanoyl-[acyl-carrier protein] + NADP+  (cytoplasm)
   Genes: G_QEQ22092__46__1 [QEQ22092.1] or G_QEQ22720__46__1 [QEQ22720.1]

29. 3-hydroxyacyl-[acyl-carrier-protein] dehydratase (n-C18:0) (3HAD180), EC 4.2.1.61, 4.2.1.-, 2.3.1.-
   (R)-3-Hydroxyoctadecanoyl-[acyl-carrier protein] -> Trans-octadec-2-enoyl-[acyl-carrier protein] + H2O  (cytoplasm)
   Genes: G_QEQ23059__46__1 [QEQ23059.1]

30. Enoyl-[acyl-carrier-protein] reductase (NADH) (n-C18:0) (EAR180x), EC 1.3.1.9
   H+ + Trans-octadec-2-enoyl-[acyl-carrier protein] + NADH -> NAD+ + Octadecanoyl-ACP (n-C18:0ACP)  (cytoplasm)
   Genes: G_QEQ21541__46__1 [QEQ21541.1] or G_QEQ23205__46__1 [QEQ23205.1] or G_QEQ25055__46__1 [QEQ25055.1]

31. Enoyl-[acyl-carrier-protein] reductase (NADPH) (n-C18:0) (EAR180y), EC 1.3.1.10
   H+ + Trans-octadec-2-enoyl-[acyl-carrier protein] + NADPH -> NADP+ + Octadecanoyl-ACP (n-C18:0ACP)  (cytoplasm)
   Genes: G_QEQ24854__46__1 [QEQ24854.1] or G_QEQ26443__46__1 [QEQ26443.1]

32. Acyl-[acyl-carrier-protein] synthetase (n-C14:0) (AACPS1), EC 6.2.1.20
   ATP + Tetradecanoate (n-C14:0) + Acyl carrier protein -> Diphosphate + AMP + Myristoyl-ACP (n-C14:0ACP)  (cytoplasm)
   Genes: G_QEQ26182__46__1 [QEQ26182.1]

33. 3-oxoacyl-[acyl-carrier-protein] synthase (n-C16:0) (3OAS160), EC 2.3.1.86
   H+ + Malonyl-[acyl-carrier protein] + Myristoyl-ACP (n-C14:0ACP) -> 3-Oxohexadecanoyl-[acyl-carrier protein] + CO2 + Acyl carrier protein  (cytoplasm)
   Genes: G_QEQ22093__46__1 [QEQ22093.1]

34. 3-oxoacyl-[acyl-carrier-protein] reductase (n-C16:0) (3OAR160), EC 2.3.1.86, 2.3.1.-, 2.3.1.85, 1.1.1.100
   H+ + NADPH + 3-Oxohexadecanoyl-[acyl-carrier protein] <-> NADP+ + R-3-hydroxypalmitoyl-[acyl-carrier protein]  (cytoplasm)
   Genes: G_QEQ22092__46__1 [QEQ22092.1]

35. 3-hydroxyacyl-[acyl-carrier-protein] dehydratase (n-C16:0) (3HAD160), EC 2.3.1.85, 2.3.1.86, 4.2.1.61, 4.2.1.59, 2.3.1.-
   R-3-hydroxypalmitoyl-[acyl-carrier protein] -> Trans-Hexadec-2-enoyl-[acyl-carrier protein] + H2O  (cytoplasm)
   Genes: G_QEQ22721__46__1 [QEQ22721.1] or G_QEQ23059__46__1 [QEQ23059.1]

36. Enoyl-[acyl-carrier-protein] reductase (NADPH) (n-C16:0) (EAR160y), EC 1.3.1.10
   H+ + Trans-Hexadec-2-enoyl-[acyl-carrier protein] + NADPH -> NADP+ + Palmitoyl-ACP (n-C16:0ACP)  (cytoplasm)
   Genes: G_QEQ25055__46__1 [QEQ25055.1]

37. Enoyl-[acyl-carrier-protein] reductase (NADH) (n-C16:0) (EAR160x), EC 1.3.1.9
   H+ + Trans-Hexadec-2-enoyl-[acyl-carrier protein] + NADH -> NAD+ + Palmitoyl-ACP (n-C16:0ACP)  (cytoplasm)
   Genes: G_QEQ21541__46__1 [QEQ21541.1] or G_QEQ23205__46__1 [QEQ23205.1] or G_QEQ25055__46__1 [QEQ25055.1]

38. Acyl-[acyl-carrier-protein] synthetase  (n-C14:1) (AACPS2), EC 6.2.1.20
   ATP + Tetradecenoate (n-C14:1) + Acyl carrier protein -> Cis-tetradec-7-enoyl-[acyl-carrier protein] (n-C14:1) + Diphosphate + AMP  (cytoplasm)
   Genes: G_QEQ26182__46__1 [QEQ26182.1]

39. 3-oxoacyl-[acyl-carrier-protein] synthase (n-C16:1) (3OAS161), EC 2.3.1.41
   H+ + Cis-tetradec-7-enoyl-[acyl-carrier protein] (n-C14:1) + Malonyl-[acyl-carrier protein] -> 3-oxo-cis-palm-9-eoyl-[acyl-carrier protein] + CO2 + Acyl carrier protein  (cytoplasm)
   Genes: G_QEQ22719__46__1 [QEQ22719.1] or G_QEQ22722__46__1 [QEQ22722.1] or G_QEQ25982__46__1 [QEQ25982.1]

40. 3-oxoacyl-[acyl-carrier-protein] reductase (n-C16:1) (3OAR161), EC 1.1.1.100
   H+ + 3-oxo-cis-palm-9-eoyl-[acyl-carrier protein] + NADPH -> (R)-3-hydroxy-cis-palm-9-eoyl-[acyl-carrier protein] + NADP+  (cytoplasm)
   Genes: G_QEQ22092__46__1 [QEQ22092.1] or G_QEQ22720__46__1 [QEQ22720.1]

41. 3-hydroxyacyl-[acyl-carrier-protein] dehydratase (n-C16:1) (3HAD161), EC 4.2.1.61
   (R)-3-hydroxy-cis-palm-9-eoyl-[acyl-carrier protein] -> Trans-3-cis-9-palmitoleoyl-[acyl-carrier protein] + H2O  (cytoplasm)
   Genes: G_QEQ23059__46__1 [QEQ23059.1]

42. Enoyl-[acyl-carrier-protein] reductase (NADH) (n-C16:1) (EAR161x), EC 1.3.1.9
   H+ + Trans-3-cis-9-palmitoleoyl-[acyl-carrier protein] + NADH -> NAD+ + Cis-hexadec-9-enoyl-[acyl-carrier protein] (n-C16:1)  (cytoplasm)
   Genes: G_QEQ21541__46__1 [QEQ21541.1] or G_QEQ23205__46__1 [QEQ23205.1] or G_QEQ25055__46__1 [QEQ25055.1]

43. 3-oxoacyl-[acyl-carrier-protein] synthase (n-C18:1) (3OAS181), EC 2.3.1.179
   H+ + Cis-hexadec-9-enoyl-[acyl-carrier protein] (n-C16:1) + Malonyl-[acyl-carrier protein] -> 3-oxo-cis-vacc-11-enoyl-[acyl-carrier protein] + CO2 + Acyl carrier protein  (cytoplasm)
   Genes: G_QEQ22093__46__1 [QEQ22093.1]

44. 3-oxoacyl-[acyl-carrier-protein] reductase (n-C18:1) (3OAR181), EC 1.1.1.100
   H+ + 3-oxo-cis-vacc-11-enoyl-[acyl-carrier protein] + NADPH -> NADP+ + (R)-3-hydroxy-cis-vacc-11-enoyl-[acyl-carrier protein]  (cytoplasm)
   Genes: G_QEQ22092__46__1 [QEQ22092.1] or G_QEQ22720__46__1 [QEQ22720.1]

45. 3-hydroxyacyl-[acyl-carrier-protein] dehydratase (n-C18:1) (3HAD181), EC 4.2.1.61
   (R)-3-hydroxy-cis-vacc-11-enoyl-[acyl-carrier protein] -> Trans-3-cis-11-vacceoyl-[acyl-carrier protein] + H2O  (cytoplasm)
   Genes: G_QEQ23059__46__1 [QEQ23059.1]

46. Enoyl-[acyl-carrier-protein] reductase (NADH) (n-C18:1) (EAR181x), EC 1.3.1.9
   H+ + Trans-3-cis-11-vacceoyl-[acyl-carrier protein] + NADH -> NAD+ + Cis-octadec-11-enoyl-[acyl-carrier protein] (n-C18:1)  (cytoplasm)
   Genes: G_QEQ21541__46__1 [QEQ21541.1] or G_QEQ23205__46__1 [QEQ23205.1] or G_QEQ25055__46__1 [QEQ25055.1]

47. Enoyl-[acyl-carrier-protein] reductase (NADPH) (n-C18:1) (EAR181y), EC 1.3.1.10
   H+ + Trans-3-cis-11-vacceoyl-[acyl-carrier protein] + NADPH -> NADP+ + Cis-octadec-11-enoyl-[acyl-carrier protein] (n-C18:1)  (cytoplasm)
   Genes: G_QEQ25055__46__1 [QEQ25055.1]

48. Acyl-[acyl-carrier-protein] synthetase  (n-C16:1) (AACPS4)
   Hexadecenoate (n-C16:1) + ATP + Acyl carrier protein -> Cis-hexadec-9-enoyl-[acyl-carrier protein] (n-C16:1) + Diphosphate + AMP  (cytoplasm)
   Genes: G_QEQ26182__46__1 [QEQ26182.1]

49. Acyl-[acyl-carrier-protein] synthetase  (n-C18:1) (AACPS5)
   Octadecenoate (n-C18:1) + ATP + Acyl carrier protein -> Diphosphate + Cis-octadec-11-enoyl-[acyl-carrier protein] (n-C18:1) + AMP  (cytoplasm)
   Genes: G_QEQ26182__46__1 [QEQ26182.1]

50. Acyl-[acyl-carrier-protein] synthetase  (n-C10:0) (AACPS8), EC 6.2.1.20
   Decanoate (n-C10:0) + ATP + Acyl carrier protein -> Diphosphate + Decanoyl-ACP (n-C10:0ACP) + AMP  (cytoplasm)
   Genes: G_QEQ22300__46__1 [QEQ22300.1]

51. 3-oxoacyl-[acyl-carrier-protein] synthase (n-C12:0) (3OAS120), EC 2.3.1.86
   H+ + Decanoyl-ACP (n-C10:0ACP) + Malonyl-[acyl-carrier protein] -> 3-Oxododecanoyl-[acyl-carrier protein] + CO2 + Acyl carrier protein  (cytoplasm)
   Genes: G_QEQ22093__46__1 [QEQ22093.1]

52. 3-oxoacyl-[acyl-carrier-protein] reductase (n-C12:0) (3OAR120), EC 2.3.1.86, 2.3.1.-, 2.3.1.85, 1.1.1.100
   H+ + NADPH + 3-Oxododecanoyl-[acyl-carrier protein] <-> NADP+ + (R)-3-Hydroxydodecanoyl-[acyl-carrier protein]  (cytoplasm)
   Genes: G_QEQ22092__46__1 [QEQ22092.1]

53. 3-hydroxyacyl-[acyl-carrier-protein] dehydratase (n-C12:0) (3HAD120), EC 2.3.1.85, 4.2.1.58, 4.2.1.60, 2.3.1.86, 4.2.1.61, 4.2.1.59, 2.3.1.-
   (R)-3-Hydroxydodecanoyl-[acyl-carrier protein] -> H2O + Trans-Dodec-2-enoyl-[acyl-carrier protein]  (cytoplasm)
   Genes: G_QEQ23059__46__1 [QEQ23059.1]

54. Enoyl-[acyl-carrier-protein] reductase (NADPH) (n-C12:0) (EAR120y), EC 2.3.1.86
   H+ + Trans-Dodec-2-enoyl-[acyl-carrier protein] + NADPH -> NADP+ + Dodecanoyl-ACP (n-C12:0ACP)  (cytoplasm)
   Genes: G_QEQ25055__46__1 [QEQ25055.1]

55. 3-oxoacyl-[acyl-carrier-protein] synthase (n-C14:0) (3OAS140), EC 2.3.1.86
   H+ + Dodecanoyl-ACP (n-C12:0ACP) + Malonyl-[acyl-carrier protein] -> 3-Oxotetradecanoyl-[acyl-carrier protein] + CO2 + Acyl carrier protein  (cytoplasm)
   Genes: G_QEQ22093__46__1 [QEQ22093.1]

56. 3-oxoacyl-[acyl-carrier-protein] reductase (n-C14:0) (3OAR140), EC 2.3.1.86, 2.3.1.-, 2.3.1.85, 1.1.1.100
   H+ + NADPH + 3-Oxotetradecanoyl-[acyl-carrier protein] <-> NADP+ + (R)-3-Hydroxytetradecanoyl-[acyl-carrier protein]  (cytoplasm)
   Genes: G_QEQ22092__46__1 [QEQ22092.1]

57. 3-hydroxyacyl-[acyl-carrier-protein] dehydratase (n-C14:0) (3HAD140), EC 2.3.1.85, 2.3.1.86, 4.2.1.61, 4.2.1.59, 2.3.1.-
   (R)-3-Hydroxytetradecanoyl-[acyl-carrier protein] -> H2O + Trans-Tetradec-2-enoyl-[acyl-carrier protein]  (cytoplasm)
   Genes: G_QEQ22721__46__1 [QEQ22721.1] or G_QEQ23059__46__1 [QEQ23059.1]

58. Enoyl-[acyl-carrier-protein] reductase (NADH) (n-C14:0) (EAR140x), EC 2.3.1.-
   H+ + Trans-Tetradec-2-enoyl-[acyl-carrier protein] + NADH -> NAD+ + Myristoyl-ACP (n-C14:0ACP)  (cytoplasm)
   Genes: G_QEQ25055__46__1 [QEQ25055.1]

59. Enoyl-[acyl-carrier-protein] reductase (NADPH) (n-C14:0) (EAR140y), EC 2.3.1.86
   H+ + Trans-Tetradec-2-enoyl-[acyl-carrier protein] + NADPH -> NADP+ + Myristoyl-ACP (n-C14:0ACP)  (cytoplasm)
   Genes: G_QEQ25055__46__1 [QEQ25055.1]

60. Acyl-[acyl-carrier-protein] synthetase  (n-C8:0) (AACPS9), EC 6.2.1.
   Octanoate (n-C8:0) + ATP + Acyl carrier protein -> Diphosphate + Octanoyl-ACP (n-C8:0ACP) + AMP  (cytoplasm)
   Genes: G_QEQ26182__46__1 [QEQ26182.1] and G_QEQ21430__46__1 [QEQ21430.1]

61. 3-oxoacyl-[acyl-carrier-protein] synthase (n-C10:0) (3OAS100), EC 2.3.1.86
   H+ + Octanoyl-ACP (n-C8:0ACP) + Malonyl-[acyl-carrier protein] -> 3-Oxodecanoyl-[acyl-carrier protein] + CO2 + Acyl carrier protein  (cytoplasm)
   Genes: G_QEQ22093__46__1 [QEQ22093.1]

62. 3-oxoacyl-[acyl-carrier-protein] reductase (n-C10:0) (3OAR100), EC 2.3.1.86, 2.3.1.-, 2.3.1.85, 1.1.1.100
   H+ + 3-Oxodecanoyl-[acyl-carrier protein] + NADPH <-> NADP+ + (R)-3-Hydroxydecanoyl-[acyl-carrier protein]  (cytoplasm)
   Genes: G_QEQ22092__46__1 [QEQ22092.1] or G_QEQ22720__46__1 [QEQ22720.1]

63. 3-hydroxyacyl-[acyl-carrier-protein] dehydratase (n-C10:0) (3HAD100), EC 2.3.1.85, 4.2.1.58, 4.2.1.60, 2.3.1.86, 4.2.1.61, 4.2.1.59, 2.3.1.-
   (R)-3-Hydroxydecanoyl-[acyl-carrier protein] -> Trans-Dec-2-enoyl-[acyl-carrier protein] + H2O  (cytoplasm)
   Genes: G_QEQ22721__46__1 [QEQ22721.1] or G_QEQ23059__46__1 [QEQ23059.1]

64. Enoyl-[acyl-carrier-protein] reductase (NADPH) (n-C10:0) (EAR100y), EC 2.3.1.86
   H+ + Trans-Dec-2-enoyl-[acyl-carrier protein] + NADPH -> NADP+ + Decanoyl-ACP (n-C10:0ACP)  (cytoplasm)
   Genes: G_QEQ25055__46__1 [QEQ25055.1]

65. Enoyl-[acyl-carrier-protein] reductase (NADH) (n-C10:0) (EAR100x), EC 2.3.1.-
   H+ + Trans-Dec-2-enoyl-[acyl-carrier protein] + NADH -> NAD+ + Decanoyl-ACP (n-C10:0ACP)  (cytoplasm)
   Genes: G_QEQ25055__46__1 [QEQ25055.1]

66. Acyl-[acyl-carrier-protein] synthetase  (n-C18:0) (AACPS6), EC 6.2.1.20
   Octadecanoate (n-C18:0) + ATP + Acyl carrier protein -> Diphosphate + Octadecanoyl-ACP (n-C18:0ACP) + AMP  (cytoplasm)
   Genes: G_QEQ26182__46__1 [QEQ26182.1]

67. Acyl-[acyl-carrier-protein] synthetase  (n-C12:0) (AACPS7), EC 6.2.1.
   ATP + Dodecanoate (n-C12:0) + Acyl carrier protein -> Diphosphate + Dodecanoyl-ACP (n-C12:0ACP) + AMP  (cytoplasm)
   Genes: G_QEQ26182__46__1 [QEQ26182.1]

68. Enoyl-[acyl-carrier-protein] reductase (NADH) (n-C12:0) (EAR120x), EC 2.3.1.-
   H+ + Trans-Dodec-2-enoyl-[acyl-carrier protein] + NADH -> NAD+ + Dodecanoyl-ACP (n-C12:0ACP)  (cytoplasm)
   Genes: G_QEQ25055__46__1 [QEQ25055.1]

69. Enoyl-[acyl-carrier-protein] reductase (NADPH) (n-C16:1) (EAR161y), EC 1.3.1.10
   H+ + Trans-3-cis-9-palmitoleoyl-[acyl-carrier protein] + NADPH -> Cis-hexadec-9-enoyl-[acyl-carrier protein] (n-C16:1) + NADP+  (cytoplasm)
   Genes: G_QEQ25055__46__1 [QEQ25055.1]

70. Fatty-acid-CoA ligase (octadecanoate transport via vectoral Co-A coupling) (FACOAL180t2pp)
   H+ [periplasm] + ATP [cytoplasm] + Octadecanoate (n-C18:0) [periplasm] + CoA [cytoplasm] -> H+ [cytoplasm] + Diphosphate [cytoplasm] + Stearoyl-CoA (n-C18:0CoA) [cytoplasm] + AMP [cytoplasm]
   Genes: G_QEQ21644__46__1 [QEQ21644.1] or G_QEQ21705__46__1 [QEQ21705.1] or G_QEQ21786__46__1 [QEQ21786.1] or G_QEQ22860__46__1 [QEQ22860.1] or G_QEQ22872__46__1 [QEQ22872.1] or G_QEQ23511__46__1 [QEQ23511.1] or G_QEQ23439__46__1 [QEQ23439.1] or G_QEQ23796__46__1 [QEQ23796.1] or G_QEQ24077__46__1 [QEQ24077.1] or G_QEQ24345__46__1 [QEQ24345.1] or G_QEQ24514__46__1 [QEQ24514.1] or G_QEQ24584__46__1 [QEQ24584.1] or G_QEQ24826__46__1 [QEQ24826.1] or G_QEQ24826__46__1 [QEQ24826.1] or G_QEQ24978__46__1 [QEQ24978.1] or G_QEQ25708__46__1 [QEQ25708.1] or G_QEQ25852__46__1 [QEQ25852.1]

71. Fatty-acid-CoA thioesterase (octadecanoate) (FACOAE180), EC 3.1.2.2
   H2O + Stearoyl-CoA (n-C18:0CoA) -> H+ + Octadecanoate (n-C18:0) + CoA  (cytoplasm)
   Genes: G_QEQ21699__46__1 [QEQ21699.1]

72. Undecaprenyl-diphosphatase (UDCPDP)
   Undecaprenyl diphosphate + H2O -> H+ + Phosphate + Undecaprenyl phosphate  (cytoplasm)
   Genes: G_QEQ25158__46__1 [QEQ25158.1] or G_QEQ24634__46__1 [QEQ24634.1]

73. Undecaprenyl-diphosphatase (periplasm) (UDCPDPpp)
   Undecaprenyl diphosphate + H2O -> H+ + Undecaprenyl phosphate + Phosphate  (periplasm)
   Genes: G_QEQ25158__46__1 [QEQ25158.1] or G_QEQ24634__46__1 [QEQ24634.1]

74. D-alanine-D-alanine ligase (reversible) (ALAALAr), EC 6.3.2.4
   ATP + 2 D-Alanine <-> H+ + ADP + Phosphate + D-Alanyl-D-alanine  (cytoplasm)
   Genes: G_QEQ21624__46__1 [QEQ21624.1]

75. 3-oxoacyl-[acyl-carrier-protein] synthase (n-C12:1) (3OAS121), EC 2.3.1.41
   H+ + Malonyl-[acyl-carrier protein] + Cis-dec-3-enoyl-[acyl-carrier protein] (n-C10:1) -> 3-oxo-cis-dodec-5-enoyl-[acyl-carrier protein] + CO2 + Acyl carrier protein  (cytoplasm)
   Genes: G_QEQ22719__46__1 [QEQ22719.1] or G_QEQ22722__46__1 [QEQ22722.1] or G_QEQ25982__46__1 [QEQ25982.1]

76. 3-oxoacyl-[acyl-carrier-protein] reductase (n-C12:1) (3OAR121), EC 1.1.1.100
   3-oxo-cis-dodec-5-enoyl-[acyl-carrier protein] + H+ + NADPH -> NADP+ + (R)-3-hydroxy-cis-dodec-5-enoyl-[acyl-carrier protein]  (cytoplasm)
   Genes: G_QEQ22092__46__1 [QEQ22092.1] or G_QEQ22720__46__1 [QEQ22720.1]

77. 3-hydroxyacyl-[acyl-carrier-protein] dehydratase (n-C12:1) (3HAD121), EC 4.2.1.61
   (R)-3-hydroxy-cis-dodec-5-enoyl-[acyl-carrier protein] -> Trans-3-cis-5-dodecenoyl-[acyl-carrier protein] + H2O  (cytoplasm)
   Genes: G_QEQ23059__46__1 [QEQ23059.1]

78. Enoyl-[acyl-carrier-protein] reductase (NADPH) (n-C12:1) (EAR121y), EC 1.3.1.10
   H+ + Trans-3-cis-5-dodecenoyl-[acyl-carrier protein] + NADPH -> NADP+ + Cis-dodec-5-enoyl-[acyl-carrier protein] (n-C12:1)  (cytoplasm)
   Genes: G_QEQ25055__46__1 [QEQ25055.1]

79. 3-oxoacyl-[acyl-carrier-protein] synthase (n-C14:1) (3OAS141), EC 2.3.1.41
   H+ + Cis-dodec-5-enoyl-[acyl-carrier protein] (n-C12:1) + Malonyl-[acyl-carrier protein] -> CO2 + 3-oxo-cis-myristol-7-eoyl-[acyl-carrier protein] + Acyl carrier protein  (cytoplasm)
   Genes: G_QEQ22719__46__1 [QEQ22719.1] or G_QEQ22722__46__1 [QEQ22722.1] or G_QEQ25982__46__1 [QEQ25982.1]

80. 3-oxoacyl-[acyl-carrier-protein] reductase (n-C14:1) (3OAR141), EC 1.1.1.100
   H+ + NADPH + 3-oxo-cis-myristol-7-eoyl-[acyl-carrier protein] -> NADP+ + (R)-3-hydroxy-cis-myristol-7-eoyl-[acyl-carrier protein]  (cytoplasm)
   Genes: G_QEQ22092__46__1 [QEQ22092.1] or G_QEQ22720__46__1 [QEQ22720.1]

81. 3-hydroxyacyl-[acyl-carrier-protein] dehydratase (n-C14:1) (3HAD141), EC 4.2.1.61
   (R)-3-hydroxy-cis-myristol-7-eoyl-[acyl-carrier protein] -> Trans-3-cis-7-myristoleoyl-[acyl-carrier protein] + H2O  (cytoplasm)
   Genes: G_QEQ23059__46__1 [QEQ23059.1]

82. Enoyl-[acyl-carrier-protein] reductase (NADPH) (n-C14:1) (EAR141y), EC 1.3.1.10
   H+ + Trans-3-cis-7-myristoleoyl-[acyl-carrier protein] + NADPH -> Cis-tetradec-7-enoyl-[acyl-carrier protein] (n-C14:1) + NADP+  (cytoplasm)
   Genes: G_QEQ25055__46__1 [QEQ25055.1]

83. Enoyl-[acyl-carrier-protein] reductase (NADH) (n-C14:1) (EAR141x), EC 1.3.1.9
   H+ + Trans-3-cis-7-myristoleoyl-[acyl-carrier protein] + NADH -> NAD+ + Cis-tetradec-7-enoyl-[acyl-carrier protein] (n-C14:1)  (cytoplasm)
   Genes: G_QEQ21541__46__1 [QEQ21541.1] or G_QEQ23205__46__1 [QEQ23205.1] or G_QEQ25055__46__1 [QEQ25055.1]

84. Enoyl-[acyl-carrier-protein] reductase (NADH) (n-C12:1) (EAR121x), EC 1.3.1.9
   H+ + Trans-3-cis-5-dodecenoyl-[acyl-carrier protein] + NADH -> NAD+ + Cis-dodec-5-enoyl-[acyl-carrier protein] (n-C12:1)  (cytoplasm)
   Genes: G_QEQ21541__46__1 [QEQ21541.1] or G_QEQ23205__46__1 [QEQ23205.1] or G_QEQ25055__46__1 [QEQ25055.1]

85. 3-oxoacyl-[acyl-carrier-protein] reductase (n-C4:0) (3OAR40), EC 1.1.1.100
   H+ + Acetoacetyl-ACP + NADPH <-> NADP+ + (3R)-3-Hydroxyacyl-[acyl-carrier protein]  (cytoplasm)
   Genes: G_QEQ22092__46__1 [QEQ22092.1] or G_QEQ22720__46__1 [QEQ22720.1]

86. 3-hydroxyacyl-[acyl-carrier-protein] dehydratase (n-C4:0) (3HAD40), EC 4.2.1.58
   (3R)-3-Hydroxyacyl-[acyl-carrier protein] -> H2O + But-2-enoyl-[acyl-carrier protein]  (cytoplasm)
   Genes: G_QEQ23059__46__1 [QEQ23059.1]

87. Enoyl-[acyl-carrier-protein] reductase (NADPH) (n-C4:0) (EAR40y), EC 2.3.1.86
   H+ + NADPH + But-2-enoyl-[acyl-carrier protein] -> Butyryl-ACP (n-C4:0ACP) + NADP+  (cytoplasm)
   Genes: G_QEQ25055__46__1 [QEQ25055.1]

88. 3-oxoacyl-[acyl-carrier-protein] synthase (n-C6:0) (3OAS60), EC 2.3.1.86
   H+ + Butyryl-ACP (n-C4:0ACP) + Malonyl-[acyl-carrier protein] -> 3-Oxohexanoyl-[acyl-carrier protein] + CO2 + Acyl carrier protein  (cytoplasm)
   Genes: G_QEQ22093__46__1 [QEQ22093.1]

89. 3-oxoacyl-[acyl-carrier-protein] reductase (n-C6:0) (3OAR60), EC 2.3.1.86, 2.3.1.-, 2.3.1.85, 1.1.1.100
   3-Oxohexanoyl-[acyl-carrier protein] + H+ + NADPH <-> NADP+ + (R)-3-Hydroxyhexanoyl-[acyl-carrier protein]  (cytoplasm)
   Genes: G_QEQ22092__46__1 [QEQ22092.1] or G_QEQ22720__46__1 [QEQ22720.1]

90. 3-hydroxyacyl-[acyl-carrier-protein] dehydratase (n-C6:0) (3HAD60), EC 2.3.1.85, 4.2.1.58, 2.3.1.86, 4.2.1.59, 2.3.1.-
   (R)-3-Hydroxyhexanoyl-[acyl-carrier protein] -> Trans-Hex-2-enoyl-[acyl-carrier protein] + H2O  (cytoplasm)
   Genes: G_QEQ22721__46__1 [QEQ22721.1] or G_QEQ23059__46__1 [QEQ23059.1]

91. Enoyl-[acyl-carrier-protein] reductase (NADPH) (n-C6:0) (EAR60y), EC 2.3.1.86
   H+ + Trans-Hex-2-enoyl-[acyl-carrier protein] + NADPH -> Hexanoyl-ACP (n-C6:0ACP) + NADP+  (cytoplasm)
   Genes: G_QEQ25055__46__1 [QEQ25055.1]

92. 3-oxoacyl-[acyl-carrier-protein] synthase (n-C8:0) (3OAS80), EC 2.3.1.86
   H+ + Hexanoyl-ACP (n-C6:0ACP) + Malonyl-[acyl-carrier protein] -> CO2 + 3-Oxooctanoyl-[acyl-carrier protein] + Acyl carrier protein  (cytoplasm)
   Genes: G_QEQ22093__46__1 [QEQ22093.1]

93. 3-oxoacyl-[acyl-carrier-protein] reductase (n-C8:0) (3OAR80), EC 2.3.1.86, 2.3.1.-, 2.3.1.85, 1.1.1.100
   H+ + NADPH + 3-Oxooctanoyl-[acyl-carrier protein] <-> (R)-3-Hydroxyoctanoyl-[acyl-carrier protein] + NADP+  (cytoplasm)
   Genes: G_QEQ22092__46__1 [QEQ22092.1] or G_QEQ22720__46__1 [QEQ22720.1]

94. 3-hydroxyacyl-[acyl-carrier-protein] dehydratase (n-C8:0) (3HAD80), EC 2.3.1.85, 4.2.1.58, 2.3.1.86, 4.2.1.61, 4.2.1.59, 2.3.1.-
   (R)-3-Hydroxyoctanoyl-[acyl-carrier protein] -> Trans-Oct-2-enoyl-[acyl-carrier protein] + H2O  (cytoplasm)
   Genes: G_QEQ23059__46__1 [QEQ23059.1]

95. Enoyl-[acyl-carrier-protein] reductase (NADPH) (n-C8:0) (EAR80y), EC 2.3.1.86
   H+ + Trans-Oct-2-enoyl-[acyl-carrier protein] + NADPH -> NADP+ + Octanoyl-ACP (n-C8:0ACP)  (cytoplasm)
   Genes: G_QEQ25055__46__1 [QEQ25055.1]

96. Enoyl-[acyl-carrier-protein] reductase (NADH) (n-C8:0) (EAR80x), EC 2.3.1.-
   H+ + Trans-Oct-2-enoyl-[acyl-carrier protein] + NADH -> NAD+ + Octanoyl-ACP (n-C8:0ACP)  (cytoplasm)
   Genes: G_QEQ25055__46__1 [QEQ25055.1]

97. Enoyl-[acyl-carrier-protein] reductase (NADH) (n-C6:0) (EAR60x), EC 2.3.1.-
   H+ + Trans-Hex-2-enoyl-[acyl-carrier protein] + NADH -> Hexanoyl-ACP (n-C6:0ACP) + NAD+  (cytoplasm)
   Genes: G_QEQ25055__46__1 [QEQ25055.1]

98. Enoyl-[acyl-carrier-protein] reductase (NADH) (n-C4:0) (EAR40x), EC 2.3.1.-
   H+ + But-2-enoyl-[acyl-carrier protein] + NADH -> NAD+ + Butyryl-ACP (n-C4:0ACP)  (cytoplasm)
   Genes: G_QEQ25055__46__1 [QEQ25055.1]

99. ?-D-xyloside xylohydrolase (XYHDL)
   Isoprimeverose + H2O -> D-Glucose + D-Xylose  (cytoplasm)
   Genes: G_QEQ21647__46__1 [QEQ21647.1]

100. Glutamine-fructose-6-phosphate transaminase (GF6PTA), EC 2.6.1.16
   L-Glutamine + D-Fructose 6-phosphate -> L-Glutamate + D-Glucosamine 6-phosphate  (cytoplasm)
   Genes: G_QEQ21103__46__1 [QEQ21103.1]

101. Glutamate racemase (GLUR), EC 5.1.1.3
   D-Glutamate <-> L-Glutamate  (cytoplasm)
   Genes: G_QEQ25126__46__1 [QEQ25126.1]

102. Fatty-acid-CoA ligase (octanoate transport via vectoral Co-A coupling) (FACOAL80t2pp)
   H+ [periplasm] + ATP [cytoplasm] + Octanoate (n-C8:0) [periplasm] + CoA [cytoplasm] -> H+ [cytoplasm] + Octanoyl-CoA (n-C8:0CoA) [cytoplasm] + Diphosphate [cytoplasm] + AMP [cytoplasm]
   Genes: G_QEQ24978__46__1 [QEQ24978.1] or G_QEQ24584__46__1 [QEQ24584.1]

103. Fatty-acid-CoA ligase (hexanoate transport via vectoral Co-A coupling) (FACOAL60t2pp)
   H+ [periplasm] + ATP [cytoplasm] + Hexanoate (n-C6:0) [periplasm] + CoA [cytoplasm] -> H+ [cytoplasm] + Diphosphate [cytoplasm] + Hexanoyl-CoA (n-C6:0CoA) [cytoplasm] + AMP [cytoplasm]
   Genes: G_QEQ24978__46__1 [QEQ24978.1] or G_QEQ24584__46__1 [QEQ24584.1]

104. Fatty-acid-CoA ligase (decanoate transport via vectoral Co-A coupling) (FACOAL100t2pp)
   H+ [periplasm] + ATP [cytoplasm] + CoA [cytoplasm] + Decanoate (n-C10:0) [periplasm] -> H+ [cytoplasm] + Diphosphate [cytoplasm] + Decanoyl-CoA (n-C10:0CoA) [cytoplasm] + AMP [cytoplasm]
   Genes: G_QEQ24978__46__1 [QEQ24978.1] or G_QEQ24584__46__1 [QEQ24584.1]

105. Fatty-acid-CoA thioesterase (decanoate) (FACOAE100), EC 3.1.2.2
   H2O + Decanoyl-CoA (n-C10:0CoA) -> Decanoate (n-C10:0) + H+ + CoA  (cytoplasm)
   Genes: G_QEQ26266__46__1 [QEQ26266.1]

106. Fatty-acid-CoA ligase (dodecanoate transport via vectoral Co-A coupling) (FACOAL120t2pp)
   H+ [periplasm] + ATP [cytoplasm] + Dodecanoate (n-C12:0) [periplasm] + CoA [cytoplasm] -> H+ [cytoplasm] + Dodecanoyl-CoA (n-C12:0CoA) [cytoplasm] + Diphosphate [cytoplasm] + AMP [cytoplasm]
   Genes: G_QEQ24978__46__1 [QEQ24978.1] or G_QEQ24584__46__1 [QEQ24584.1]

107. Fatty-acid-CoA thioesterase (dodecanoate) (FACOAE120), EC 3.1.2.2
   Dodecanoyl-CoA (n-C12:0CoA) + H2O -> H+ + Dodecanoate (n-C12:0) + CoA  (cytoplasm)

108. Fatty-acid-CoA ligase (octadecenoate transport via vectoral Co-A coupling) (FACOAL181t2pp)
   Octadecenoate (n-C18:1) [periplasm] + H+ [periplasm] + ATP [cytoplasm] + CoA [cytoplasm] -> H+ [cytoplasm] + Octadecenoyl-CoA (n-C18:1CoA) [cytoplasm] + Diphosphate [cytoplasm] + AMP [cytoplasm]
   Genes: G_QEQ24978__46__1 [QEQ24978.1] or G_QEQ24584__46__1 [QEQ24584.1]

109. Fatty-acid-CoA ligase (tetradecenoate transport via vectoral Co-A coupling) (FACOAL141t2pp)
   H+ [periplasm] + ATP [cytoplasm] + Tetradecenoate (n-C14:1) [periplasm] + CoA [cytoplasm] -> H+ [cytoplasm] + Tetradecenoyl-CoA (n-C14:1CoA) [cytoplasm] + Diphosphate [cytoplasm] + AMP [cytoplasm]
   Genes: G_QEQ24978__46__1 [QEQ24978.1] or G_QEQ24584__46__1 [QEQ24584.1]

110. Fatty-acid-CoA ligase (hexadecenoate transport via vectoral Co-A coupling) (FACOAL161t2pp)
   H+ [periplasm] + ATP [cytoplasm] + CoA [cytoplasm] + Hexadecenoate (n-C16:1) [periplasm] -> H+ [cytoplasm] + Hexadecenoyl-CoA (n-C16:1CoA) [cytoplasm] + Diphosphate [cytoplasm] + AMP [cytoplasm]
   Genes: G_QEQ24978__46__1 [QEQ24978.1] or G_QEQ24584__46__1 [QEQ24584.1]

111. Fatty-acid-CoA thioesterase (hexadecenoate) (FACOAE161)
   Hexadecenoyl-CoA (n-C16:1CoA) + H2O -> H+ + Hexadecenoate (n-C16:1) + CoA  (cytoplasm)
   Genes: G_QEQ21197__46__1 [QEQ21197.1]

112. DTDP-4-dehydrorhamnose reductase (TDPDRR), EC 1.1.1.133
   H+ + NADPH + DTDP-4-dehydro-6-deoxy-L-mannose -> NADP+ + DTDP-L-rhamnose  (cytoplasm)
   Genes: G_QEQ22652__46__1 [QEQ22652.1]

113. Glucose-1-phosphate thymidylyltransferase (G1PTT), EC 2.7.7.24
   H+ + DTTP + D-Glucose 1-phosphate -> Diphosphate + DTDPglucose  (cytoplasm)
   Genes: G_QEQ21678__46__1 [QEQ21678.1]

Genes: G_QEQ24939__46__1, G_QEQ21098__46__1, G_QEQ23955__46__1, G_QEQ21057__46__1, G_QEQ24564__46__1, G_QEQ26182__46__1, G_QEQ21619__46__1, G_QEQ21830__46__1, G_QEQ21618__46__1, G_QEQ21623__46__1, G_QEQ24563__46__1, G_QEQ24562__46__1, G_QEQ21645__46__1, G_QEQ24644__46__1, G_QEQ21100__46__1, G_QEQ23268__46__1, G_QEQ25444__46__1, G_QEQ25445__46__1, G_QEQ21644__46__1, G_QEQ21705__46__1, G_QEQ21786__46__1, G_QEQ22860__46__1, G_QEQ22872__46__1, G_QEQ23511__46__1, G_QEQ23439__46__1, G_QEQ23796__46__1, G_QEQ24077__46__1, G_QEQ24345__46__1, G_QEQ24514__46__1, G_QEQ24584__46__1, G_QEQ24826__46__1, G_QEQ24978__46__1, G_QEQ25708__46__1, G_QEQ25852__46__1, G_QEQ25158__46__1, G_QEQ24634__46__1, G_QEQ21197__46__1, G_QEQ21624__46__1, G_QEQ22300__46__1, G_QEQ21430__46__1, G_QEQ22719__46__1, G_QEQ22722__46__1, G_QEQ25982__46__1, G_QEQ25055__46__1, G_QEQ21541__46__1, G_QEQ23205__46__1, G_QEQ22092__46__1, G_QEQ22720__46__1, G_QEQ23059__46__1, G_QEQ24854__46__1, G_QEQ26443__46__1, G_QEQ22093__46__1, G_QEQ22721__46__1, G_QEQ21647__46__1, G_QEQ24561__46__1, G_QEQ26266__46__1, G_QEQ21620__46__1, G_QEQ21103__46__1, G_QEQ22225__46__1, G_QEQ21622__46__1, G_QEQ25126__46__1, G_QEQ26409__46__1, G_QEQ22652__46__1, G_QEQ21678__46__1, G_QEQ21858__46__1, G_QEQ21699__46__1